One subsystem of AGORA2 Escherichia coli KO11, a genome-scale metabolic model of Escherichia coli KO11, version 2.01: 3 reactions.

- Cholate + Nicotinamide adenine dinucleotide <=> 3alpha,12alpha-Dihydroxy-7-oxo-5beta-cholanate + proton + Nicotinamide adenine dinucleotide - reduced in the cytosol. 7-alpha-hydroxysteroid dehydrogenase, no gene assigned.
- Cholate [periplasm] + Nicotinamide adenine dinucleotide [cytosol] <=> 3alpha,12alpha-Dihydroxy-7-oxo-5beta-cholanate [periplasm] + proton [cytosol] + Nicotinamide adenine dinucleotide - reduced [cytosol]. 7-alpha hydroxysteroid dehydrogenase, NAD+ dependent, cholate specific, periplasmatic, no gene assigned.
- chenodeoxycholate [periplasm] + Nicotinamide adenine dinucleotide [cytosol] <=> 7-Dehydrochenodeoxycholate [periplasm] + proton [cytosol] + Nicotinamide adenine dinucleotide - reduced [cytosol]. 7-alpha hydroxysteroid dehydrogenase, NAD+ dependent, chenodeoxycholate specific, periplasmatic, no gene assigned.

Subsystem: Bile acid metabolism